# Phenylalanine metabolism - Mycobacterium tuberculosis CCDC5079
KEGG pathway mte00360
Organism: Mycobacterium tuberculosis CCDC5079 (Prokaryotes > Bacteria > Actinomycetota > Mycobacterium)
Derived from the reference map by orthology, which does not show that the pathway is active here.
Class: Metabolism > Amino acid metabolism

[Reactions]
- trans-Cinnamate => cis-3-(3-Carboxyethenyl)-3,5-cyclohexadiene-1,2-diol. trans-Cinnamate + Oxygen + NADH + H+ <=> cis-3-(3-Carboxyethenyl)-3,5-cyclohexadiene-1,2-diol + NAD+ (R06783, EC 1.14.12.19). Catalysed by 3-phenylpropionate/trans-cinnamate dioxygenase ferredoxin reductase component: CCDC5079_1726.
- 2-Hydroxy-2,4-pentadienoate => 4-Hydroxy-2-oxopentanoate. 2-Hydroxy-2,4-pentadienoate + H2O <=> 4-Hydroxy-2-oxopentanoate (R02601, EC 4.2.1.80). Catalysed by 2-keto-4-pentenoate hydratase: CCDC5079_3277.
- 4-Hydroxy-2-oxopentanoate => Acetaldehyde. Acetaldehyde + Pyruvate <=> 4-Hydroxy-2-oxopentanoate (R00750, EC 4.1.3.39). Catalysed by 4-hydroxy 2-oxovalerate aldolase: CCDC5079_3211, CCDC5079_3275.
- Acetaldehyde <=> Acetyl-CoA. Acetaldehyde + CoA + NAD+ <=> Acetyl-CoA + NADH + H+ (R00228, EC 1.2.1.10). Catalysed by acetaldehyde dehydrogenase: CCDC5079_3276.
- 5-Carboxy-2-pentenoyl-CoA => (3S)-3-Hydroxyadipyl-CoA. 5-Carboxy-2-pentenoyl-CoA + H2O <=> (3S)-3-Hydroxyadipyl-CoA (R06942, EC 4.2.1.17). Catalysed by enoyl-CoA hydratase: CCDC5079_0988, CCDC5079_2292, CCDC5079_1368, CCDC5079_2796.
- (3S)-3-Hydroxyadipyl-CoA => 3-Oxoadipyl-CoA. (3S)-3-Hydroxyadipyl-CoA + NAD+ <=> 3-Oxoadipyl-CoA + NADH + H+ (R06941, EC 1.1.1.157). Catalysed by 3-hydroxybutyryl-CoA dehydrogenase: CCDC5079_0439, CCDC5079_1591.
- Phenylpropanoate => cis-3-(Carboxy-ethyl)-3,5-cyclo-hexadiene-1,2-diol. Phenylpropanoate + Oxygen + NADH + H+ <=> cis-3-(Carboxy-ethyl)-3,5-cyclo-hexadiene-1,2-diol + NAD+ (R06782, EC 1.14.12.19). Catalysed by 3-phenylpropionate/trans-cinnamate dioxygenase ferredoxin reductase component: CCDC5079_1726.
- Phenylpyruvate <=> L-Phenylalanine. L-Phenylalanine + 2-Oxoglutarate <=> Phenylpyruvate + L-Glutamate (R00694, EC 2.6.1.9). Catalysed by histidinol-phosphate aminotransferase: CCDC5079_3500, CCDC5079_1477, CCDC5079_2068.
- 2-Phenylacetamide => Phenylacetic acid. 2-Phenylacetamide + H2O <=> Phenylacetic acid + Ammonia (R02540, EC 3.5.1.4). Catalysed by amidase: CCDC5079_1167, CCDC5079_2185, CCDC5079_2929, CCDC5079_2647, CCDC5079_3122.
- L-Phenylalanine => 2-Phenylacetamide. L-Phenylalanine + Oxygen <=> 2-Phenylacetamide + CO2 (R00698, EC 1.11.1.21). Catalysed by catalase-peroxidase: CCDC5079_1764.
- Phenethylamine <=> Phenylacetaldehyde. Phenethylamine + Oxygen + H2O <=> Phenylacetaldehyde + Ammonia + Hydrogen peroxide (R02613, EC 1.4.3.4). Catalysed by monoamine oxidase: CCDC5079_2925.
